PC (cumbof/muODE): NAD salvage pathway II (PNC IV cycle)
Organism: an organism or community that the file does not name
6 reactions and 3 genes.

- H2O + NAD → 2 H+ + AMP + Nicotinamide ribonucleotide in the cytosol. NAD+ phosphohydrolase (EC 3.6.1.23, 3.6.1.9), encoded by CP102288_1_1097 or CP102288_1_2596.
- ATP + Nicotinamide ribonucleotide ⇌ NAD + PPi in the cytosol. ATP:nicotinamide-nucleotide adenylyltransferase (EC 2.7.7.18), no gene assigned.
- ATP + NH3 + Deamido-NAD → 2 H+ + NAD + AMP + PPi in the cytosol. deamido-NAD+:ammonia ligase (AMP-forming) (EC 6.3.5.1), encoded by CP102288_1_652.
- H2O + ATP + L-Glutamine + Deamido-NAD → 2 H+ + NAD + AMP + L-Glutamate + PPi in the cytosol. Deamido-NAD+:L-glutamine amido-ligase (AMP-forming) (EC 6.3.5.1), encoded by CP102288_1_652.
- H2O + Deamido-NAD → 2 H+ + AMP + Nicotinate ribonucleotide in the cytosol. Deamino-NAD+ nucleotidohydrolase (EC 3.6.1.23, 3.6.1.9), encoded by CP102288_1_1097 or CP102288_1_2596.
- ATP + Nicotinate ribonucleotide ⇌ PPi + Deamido-NAD in the cytosol. ATP:nicotinamide-nucleotide adenylyltransferase (EC 2.7.7.18), no gene assigned.